Cysteine and methionine metabolism in Anaerococcus prevotii (strain ATCC 9321 / DSM 20548 / JCM 6508 / PC1)
Subsystem of Path2Models BMID000000141722, a genome-scale metabolic model of Anaerococcus prevotii (strain ATCC 9321 / DSM 20548 / JCM 6508 / PC1). It holds 24 reactions and 17 genes.
The model assigns no subsystems; reactions are grouped by the KEGG pathway of their KEGG reaction, so a group may be only a fragment of its pathway. Arrows are two-way because the pipeline did not curate directions.

reaction | equation | compartment | EC | gene rule | PMID
L-cystathionine L-homocysteine-lyase (deaminating; pyruvate-forming) | H2O + L-cystathionine dizwitterion ⇌ homocysteine zwitterion + NH4(+) + pyruvate | intracellular | 4.4.1.8 | Apre_1624 or MetaCyc_GI6D_308_MONOMER | -
O-acetyl-L-homoserine:hydrogen sulfide S-(3-amino-3-carboxypropyl)transferase | O-acetyl-L-homoserine zwitterion + hydrogen sulfide ⇌ homocysteine zwitterion + acetate | intracellular | 2.5.1.49, 4.2.99.10, 4.2.99.8 | Apre_0281 or MetaCyc_GI6D_308_MONOMER | -
O3-acetyl-L-serine:hydrogen-sulfide 2-amino-2-carboxyethyltransferase | acetate + L-cysteine zwitterion ⇌ O-acetyl-L-serine zwitterion + hydrogen sulfide | intracellular | 2.5.1.47, 2.5.1.49, 2.5.1.65, 4.2.99.8 | Apre_0955 or MetaCyc_GI6D_994_MONOMER | -
acetyl-CoA:L-serine O-acetyltransferase | CoA + O-acetyl-L-serine zwitterion ⇌ acetyl-CoA(4-) + L-serine | intracellular | 2.3.1.30 | Apre_0954 or MetaCyc_GI6D_993_MONOMER | -
Acetyl-CoA:L-homoserine O-acetyltransferase | CoA + O-acetyl-L-homoserine zwitterion ⇌ acetyl-CoA(4-) + L-homoserine zwitterion | intracellular | 2.3.1.31 | - | -
Succinyl-CoA:L-homoserine O-succinyltransferase | CoA + O-succinyl-L-homoserinate(1-) ⇌ L-homoserine zwitterion + succinyl-CoA(5-) | intracellular | 2.3.1.46 | Apre_0280 | -
L-Serine hydro-lyase | 2-aminoacrylic acid + H2O ⇌ L-serine | intracellular | 4.3.1.17 | Apre_0097 or Apre_0098 | -
L-serine hydro-lyase (adding homocysteine; L-cystathionine-forming) | H2O + L-cystathionine dizwitterion ⇌ homocysteine zwitterion + L-serine | intracellular | 4.2.1.22 | MetaCyc_GI6D_994_MONOMER | -
O-acetyl-L-homoserine acetate-lyase (L-homocysteine forming) | H(+) + thioredoxin + trioxidosulfanidosulfate(1-) + O-acetyl-L-homoserine zwitterion ⇌ homocysteine zwitterion + thioredoxin disulfide + acetate + HSO(3)(-) | intracellular | 2.5.1.49 | Apre_0281 | -
O3-Acetyl-L-serine acetate-lyase (adding hydrogen sulfide) | H(+) + S-sulfo-L-cysteine + acetate ⇌ trioxidosulfanidosulfate(1-) + O-acetyl-L-serine zwitterion | intracellular | 2.5.1.47, 2.5.1.48 | MetaCyc_GI6D_994_MONOMER | -
5-Methyltetrahydropteroyltri-L-glutamate:L-homocysteine S-methyltransferase | homocysteine zwitterion + 5-methyltetrahydropteroyltri-L-glutamate(4-) ⇌ tetrahydropteroyltri-L-glutamate(4-) + L-methionine zwitterion | intracellular | 2.1.1.14 | MetaCyc_GI6D_1297_MONOMER | -
R07396 | 4-methylthio-2-oxobutanoate + L-glutamate ⇌ 2-oxoglutarate + L-methionine zwitterion | intracellular | 2.6.1.2, 2.6.1.42, 2.6.1.5, 2.6.1.57, 2.6.1.6, 2.6.1.73 | Apre_1502 | -
ATP:L-methionine S-adenosyltransferase | H2O + ATP + L-methionine zwitterion ⇌ diphosphate(3-) + S-adenosyl-L-methionine + phosphate | intracellular | 2.5.1.6 | Apre_0177 or MetaCyc_GI6D_181_MONOMER | -
S-Adenosyl-L-methionine:DNA (cytosine-5-)-methyltransferase | H(+) + a DNA 5-methylcytosine + S-adenosyl-L-homocysteine ⇌ DNA-Cytosines + S-adenosyl-L-methionine | intracellular | 2.1.1.37 | Apre_1823 or MetaCyc_GI6D_1888_MONOMER | -
L-Methionine:oxygen oxidoreductase (deaminating) | H2O + dioxygen + L-methionine zwitterion ⇌ NH4(+) + hydrogen peroxide + 4-methylthio-2-oxobutanoate | intracellular | 1.4.3.2 | Apre_1502 | -
L-Cystine L-Cysteine-lyase (deaminating) | H2O + L-cystine zwitterion ⇌ NH4(+) + pyruvate + 3-disulfanyl-L-alanine zwitterion | intracellular | 4.4.1.1, 4.4.1.8 | Apre_1624 | -
L-Cysteine hydrogen-sulfide-lyase (deaminating; pyruvate-forming) | H2O + L-cysteine zwitterion ⇌ H(+) + NH4(+) + pyruvate + hydrogen sulfide | intracellular | 4.1.99.1, 4.4.1.1, 4.4.1.8 | Apre_1624 | -
L-cystathionine cysteine-lyase (deaminating; 2-oxobutanoate-forming) | H2O + L-cystathionine dizwitterion ⇌ NH4(+) + 2-oxobutanoate + L-cysteine zwitterion | intracellular | 4.4.1.1 | MetaCyc_GI6D_994_MONOMER | -
O-Succinyl-L-homoserine succinate-lyase (adding cysteine) | H(+) + succinate(2-) + L-cystathionine dizwitterion ⇌ L-cysteine zwitterion + O-succinyl-L-homoserinate(1-) | intracellular | 2.5.1.48, 4.2.99.9 | MetaCyc_GI6D_308_MONOMER | -
5-Methyltetrahydrofolate:L-homocysteine S-methyltransferase | L-methionine zwitterion + (6S)-5,6,7,8-tetrahydrofolate ⇌ homocysteine zwitterion + 5-methyltetrahydrofolate(2-) | intracellular | 2.1.1.13, 2.1.1.14 | - | -
S-(5-deoxy-D-ribos-5-yl)-L-homocysteine homocysteine-lyase [(4S)-4,5-dihydroxypentan-2,3-dione-forming] | homocysteine zwitterion + (S)-4,5-dihydroxypentane-2,3-dione ⇌ S-(5-deoxy-D-ribos-5-yl)-L-homocysteine zwitterion | intracellular | 4.4.1.21 | - | -
S-Adenosyl-L-homocysteine homocysteinylribohydrolase | adenine + S-(5-deoxy-D-ribos-5-yl)-L-homocysteine zwitterion ⇌ S-adenosyl-L-homocysteine + H2O | intracellular | 3.2.2.9 | - | -
3-Mercaptolactate:NAD+ oxidoreductase | H(+) + NADH(2-) + 3-mercaptopyruvate ⇌ NAD(+) + 3-Mercaptolactate | intracellular | 1.1.1.27 | Apre_1065 | -
5-Methylthio-5-deoxy-D-ribose-1-phosphate ketol-isomerase | S-methyl-5-thio-alpha-D-ribose 1-phosphate(2-) ⇌ S-methyl-5-thio-D-ribulose 1-phosphate(2-) | intracellular | 5.3.1.23 | - | -